Lysine metabolism in Escherichia coli HM65
Subsystem of AGORA2 Escherichia coli HM65, a genome-scale metabolic model of Escherichia coli HM65, version 2.01. It holds 21 reactions and 22 genes.

- N2-Acetyl-L-aminoadipyl-delta-phosphate + NADPH -> N2-Acetyl-L-aminoadipate semialdehyde + NADP+ + phosphate in the cytosol. Lysine biosynthesis AAA pathway 2/AcetylCoA to Lysine, encoded by WP_001289178.1 or HM65_RS20400 or WP_000799949.1. MetaNetX MNXR22677.
- H2O + Lysopine + NADP+ <-> H+ + L-lysine + NADPH + Pyruvate in the cytosol. N2-(D-1-carboxylethyl)-L-lysine:NADP+ oxidoreductase (L-lysine-forming), encoded by HM65_RS12950 or WP_001298540.1.
- L-lysine <-> (3S)-3,6-Diaminohexanoate in the cytosol. Lysine 2,3-aminomutase (EC 5.4.3.2), encoded by HM65_RS17385. MetaNetX MNXR3345.
- H+ + L-lysine -> 1,5-Diaminopentane + CO2 in the cytosol. lysine decarboxylase (EC 4.1.1.18), encoded by (WP_000978629.1 or WP_001295380.1) or HM65_RS17460 or HM65_RS11955. MetaNetX MNXR3346.
- 1,5-Diaminopentane + 2-Oxoglutarate -> L-glutamate + H2O + H+ + Piperideine in the cytosol. Cadaverine aminotranferase, no gene assigned.
- 5-Aminopentanoate + 2-Oxoglutarate <-> L-glutamate + 5-Oxopentanoate in the cytosol. 5-aminopentanoate:2-oxoglutarate aminotransferase (EC 2.6.1.48), no gene assigned. MetaNetX MNXR30727.
- 2-Oxoglutarate + N-Succinyl-LL-2,6-diaminoheptanedioate <-> L-glutamate + N-Succinyl-2-L-amino-6-oxoheptanedioate in the cytosol. succinyldiaminopimelate transaminase (EC 2.6.1.17), encoded by HM65_RS20015. MetaNetX MNXR32377.
- H2O + NAD+ + 5-Oxopentanoate <-> Glutarate + 2 H+ + NADH in the cytosol. glutarate-semialdehyde:NAD+ oxidoreductase (EC 1.2.1.20), no gene assigned. MetaNetX MNXR4009.
- ATP + CoA + Glutarate -> ADP + glutaryl-CoA(5-) + phosphate in the cytosol. glutaryl-CoA synthetase (EC 6.2.1.6), no gene assigned.
- 2 H2O + NAD+ + Piperideine -> 5-Aminopentanoate + H+ + NADH in the cytosol. Piperideine dehydrogenase (EC 1.5.1), no gene assigned.
- L-lysine <-> D-lysine in the cytosol. Lysine racemase, encoded by HM65_RS18230 or HM65_RS06290.
- D-lysine <-> 2,5-Diaminohexanoate in the cytosol. D-2,6-Diaminohexanoic acid 5,6-aminomutase, encoded by WP_000045295.1.
- L-Aspartate 4-semialdehyde + Pyruvate -> 2,3-Dihydrodipicolinate + 2 H2O + H+ in the cytosol. dihydrodipicolinate synthase (EC 4.3.3.7), no gene assigned. MetaNetX MNXR1557.
- 2,3-Dihydrodipicolinate + H+ + NADPH <-> NADP+ + 2,3,4,5-Tetrahydrodipicolinate in the cytosol. Dihydrodipicolinate reductase (NADPH), reversible (EC 1.3.1.26), no gene assigned.
- H2O + Succinyl-CoA + 2,3,4,5-Tetrahydrodipicolinate -> CoA + N-Succinyl-2-L-amino-6-oxoheptanedioate in the cytosol. tetrahydrodipicolinate succinylase (EC 2.3.1.117), encoded by (WP_001186656.1 or HM65_RS11855) or (HM65_RS11855 or WP_001186656.1). MetaNetX MNXR5036.
- S-Adenosyl-L-methionine + Peptidyl-L-lysine -> Protein N6-Methyl-L-Lysine + S-Adenosyl-L-homocysteine in the cytosol. HMR 6975 (EC 2.1.1.43), encoded by HM65_RS06830. Rhea 51739; KEGG R03875.
- Protein N6-Methyl-L-Lysine + S-Adenosyl-L-methionine -> Protein N6,N6-dimethyl-L-lysine + S-Adenosyl-L-homocysteine in the cytosol. S-Adenosyl-L-Methionine:Cytochrome-C-L-Lysine N6-Methyltransferase (EC 2.1.1.43), encoded by HM65_RS06830. Rhea 54199; KEGG R04866.
- L-2-Amino-6-oxopimelate -> H2O + H+ + 2,3,4,5-Tetrahydrodipicolinate in the cytosol. L-2-Amino-6-oxopimelate conversion to 2,3,4,5-Tetrahydrodipicolinate (spontaneous), no gene assigned. MetaNetX MNXR15641.
- H2O + N-Succinyl-LL-2,6-diaminoheptanedioate -> LL-2,6-Diaminoheptanedioate + Succinate in the cytosol. succinyl-diaminopimelate desuccinylase (EC 3.5.1.18), encoded by HM65_RS05760. MetaNetX MNXR4792.
- LL-2,6-Diaminoheptanedioate <-> meso-2,6-Diaminoheptanedioate in the cytosol. diaminopimelate epimerase (EC 5.1.1.7), encoded by HM65_RS18525 or WP_001160648.1. MetaNetX MNXR1432.
- meso-2,6-Diaminoheptanedioate + H+ -> CO2 + L-lysine in the cytosol. diaminopimelate decarboxylase (EC 4.1.1.20), encoded by WP_001120720.1 or HM65_RS16025. MetaNetX MNXR1430.